Pathway: Metabolic pathways - Rhodococcus sp. JVH1 (part 9 of 9)
KEGG pathway rhoj01100
Organism: Rhodococcus sp. JVH1 (Prokaryotes > Bacteria > Actinomycetota > Rhodococcus)
Genes are placed on KEGG's reference pathway by orthology. The organism may not use every step.
Only part of this genome's gene assignments is listed here.

Further reactions:
* Deoxycytidine <=> dCMP. dCMP + H2O <=> Deoxycytidine + Orthophosphate (R01664, EC 3.1.3.5). Catalysed by 5'-nucleotidase: JVH1_15830; 5'-nucleotidase: JVH1_26120; 5'/3'-nucleotidase: surE.
* Pyridoxal <=> Pyridoxine. Pyridoxine + NADP+ <=> Pyridoxal + NADPH + H+ (R01708, EC 1.1.1.65). Catalysed by pyridoxine 4-dehydrogenase: JVH1_37940.
* Pyridoxal <=> Pyridoxamine. Pyridoxamine + H2O + Oxygen <=> Pyridoxal + Ammonia + Hydrogen peroxide (R01710, EC 1.4.3.5). Catalysed by pyridoxamine 5'-phosphate oxidase: JVH1_07885, pdxH.
* Pyridoxal <=> Pyridoxine. Pyridoxine + Oxygen <=> Pyridoxal + Hydrogen peroxide (R01711, EC 1.4.3.5). Catalysed by pyridoxamine 5'-phosphate oxidase: JVH1_07885, pdxH.
* (R)-S-Lactoylglutathione <=> (R)-Lactate. (R)-S-Lactoylglutathione + H2O <=> Glutathione + (R)-Lactate (R01736, EC 3.1.2.6). Catalysed by hydroxyacylglutathione hydrolase: JVH1_01460.
* O-Acetyl-L-homoserine <=> L-Homoserine. Acetyl-CoA + L-Homoserine <=> CoA + O-Acetyl-L-homoserine (R01776, EC 2.3.1.31). Catalysed by homoserine O-acetyltransferase/O-succinyltransferase: JVH1_05145.
* O-Acetyl-L-homoserine <=> L-Homocysteine. O-Acetyl-L-homoserine + Thiosulfate + Thioredoxin + H+ <=> L-Homocysteine + Sulfite + Thioredoxin disulfide + Acetate (R02026). Catalysed by cystathionine gamma-synthase: JVH1_07130.
* Imidazole-4-acetaldehyde <=> Imidazole-4-acetate. Imidazole-4-acetaldehyde + NAD+ + H2O <=> Imidazole-4-acetate + NADH + H+ (R04065, EC 1.2.1.3). Catalysed by aldehyde dehydrogenase (NAD+): JVH1_10395.
* N-Methylhistamine <=> Methylimidazole acetaldehyde. N-Methylhistamine + H2O + Oxygen <=> Methylimidazole acetaldehyde + Ammonia + Hydrogen peroxide (R04674, EC 1.4.3.4). Catalysed by monoamine oxidase: JVH1_28490.
* Methylimidazole acetaldehyde <=> Methylimidazoleacetic acid. Methylimidazole acetaldehyde + NAD+ + H2O <=> Methylimidazoleacetic acid + NADH + H+ (R04996, EC 1.2.1.5). Catalysed by aldehyde dehydrogenase (NAD(P)+): JVH1_28700.
* Nicotinamide-beta-riboside <=> Nicotinamide. Nicotinamide-beta-riboside + Orthophosphate <=> Nicotinamide + alpha-D-Ribose 1-phosphate (R02294, EC 2.4.2.1). Catalysed by purine-nucleoside phosphorylase: JVH1_05035.
* Nicotinamide-beta-riboside <=> Nicotinamide D-ribonucleotide. Nicotinamide D-ribonucleotide + H2O <=> Nicotinamide-beta-riboside + Orthophosphate (R02323, EC 3.1.3.5). Catalysed by 5'-nucleotidase: JVH1_15830; 5'-nucleotidase: JVH1_26120; 5'/3'-nucleotidase: surE.
* Nicotinamide D-ribonucleotide <=> NAD+. NAD+ + H2O <=> AMP + Nicotinamide D-ribonucleotide (R00103, EC 3.6.1.22, 3.6.1.9). Catalysed by NAD+ diphosphatase: nudC; nucleoside triphosphate diphosphatase: JVH1_07575.
* Nicotinamide D-ribonucleotide <=> NAD+. ATP + Nicotinamide D-ribonucleotide <=> Diphosphate + NAD+ (R00137, EC 2.7.7.18). Catalysed by nicotinate-nucleotide adenylyltransferase: nadD.
* Nicotinamide D-ribonucleotide <=> Nicotinamide. Nicotinamide D-ribonucleotide + Diphosphate <=> Nicotinamide + 5-Phospho-alpha-D-ribose 1-diphosphate (R01271, EC 2.4.2.12). Catalysed by nicotinamide phosphoribosyltransferase: JVH1_02585.
* L-Rhamnose <=> L-Rhamnulose (R02437, EC 5.3.1.14). Catalysed by L-rhamnose isomerase / sugar isomerase: rhaI (JVH1_16010).
* L-Rhamnulose <=> L-Rhamnulose 1-phosphate. ATP + L-Rhamnulose <=> ADP + L-Rhamnulose 1-phosphate (R03014, EC 2.7.1.5). Catalysed by rhamnulokinase: JVH1_15995.
* 2-Dehydro-3-deoxy-L-rhamnonate <=> 2,4-Diketo-3-deoxy-L-fuconate. 2-Dehydro-3-deoxy-L-rhamnonate + NAD+ <=> 2,4-Diketo-3-deoxy-L-fuconate + NADH + H+ (R11339, EC 1.1.1.401). Catalysed by 2-dehydro-3-deoxy-L-rhamnonate dehydrogenase (NAD+): JVH1_28050.
* Deoxycytidine <=> Deoxyuridine. Deoxycytidine + H2O <=> Deoxyuridine + Ammonia (R02485, EC 3.5.4.5). Catalysed by cytidine deaminase: JVH1_05080.
* Deoxyuridine <=> dUMP. dUMP + H2O <=> Deoxyuridine + Orthophosphate (R02102, EC 3.1.3.5). Catalysed by 5'-nucleotidase: JVH1_15830; 5'-nucleotidase: JVH1_26120; 5'/3'-nucleotidase: surE.
* Deoxyuridine <=> Uracil. Deoxyuridine + Orthophosphate <=> Uracil + 2-Deoxy-D-ribose 1-phosphate (R02484, EC 2.4.2.4, 2.4.2.1). Catalysed by thymidine phosphorylase: JVH1_05075; purine-nucleoside phosphorylase: JVH1_05035.
* beta-D-Fructose 6-phosphate <=> alpha-D-Glucose 6-phosphate. alpha-D-Glucose 6-phosphate <=> beta-D-Fructose 6-phosphate (R02740, EC 5.3.1.9). Catalysed by glucose-6-phosphate isomerase: pgi.
* 2-Deoxy-D-ribose 5-phosphate <=> D-Glyceraldehyde 3-phosphate. 2-Deoxy-D-ribose 5-phosphate <=> D-Glyceraldehyde 3-phosphate + Acetaldehyde (R01066, EC 4.1.2.4). Catalysed by deoxyribose-phosphate aldolase: deoC (JVH1_26805).
* 2-Deoxy-D-ribose 5-phosphate <=> Deoxyribose. 2-Deoxy-D-ribose 5-phosphate + ADP <=> Deoxyribose + ATP (R02750, EC 2.7.1.15). Catalysed by ribokinase: JVH1_02600.
* 3-Oxoacyl-[acyl-carrier protein] <=> (3R)-3-Hydroxyacyl-[acyl-carrier protein]. (3R)-3-Hydroxyacyl-[acyl-carrier protein] + NADP+ <=> 3-Oxoacyl-[acyl-carrier protein] + NADPH + H+ (R02767, EC 1.1.1.100). Catalysed by 3-oxoacyl-[acyl-carrier protein] reductase: JVH1_37605, JVH1_39300.
* UDP-N-acetylmuramoyl-L-alanine <=> UDP-N-acetylmuramoyl-L-alanyl-D-glutamate. ATP + UDP-N-acetylmuramoyl-L-alanine + D-Glutamate <=> ADP + Orthophosphate + UDP-N-acetylmuramoyl-L-alanyl-D-glutamate (R02783, EC 6.3.2.9). Catalysed by UDP-N-acetylmuramoylalanine--D-glutamate ligase: murD (JVH1_32275).
* UDP-N-acetylmuramoyl-L-alanyl-gamma-D-glutamyl-L-lysine <=> UDPMurNAc(oyl-L-Ala-D-gamma-Glu-L-Lys-D-Ala-D-Ala). ATP + UDP-N-acetylmuramoyl-L-alanyl-gamma-D-glutamyl-L-lysine + D-Alanyl-D-alanine <=> ADP + Orthophosphate + UDPMurNAc(oyl-L-Ala-D-gamma-Glu-L-Lys-D-Ala-D-Ala) (R04573, EC 6.3.2.10). Catalysed by UDP-N-acetylmuramoyl-tripeptide--D-alanyl-D-alanine ligase: murF.
* UDPMurNAc(oyl-L-Ala-D-gamma-Glu-L-Lys-D-Ala-D-Ala) <=> MurAc(oyl-L-Ala-D-gamma-Glu-L-Lys-D-Ala-D-Ala)-diphospho-undecaprenol. UDPMurNAc(oyl-L-Ala-D-gamma-Glu-L-Lys-D-Ala-D-Ala) + di-trans,poly-cis-Undecaprenyl phosphate <=> UMP + MurAc(oyl-L-Ala-D-gamma-Glu-L-Lys-D-Ala-D-Ala)-diphospho-undecaprenol (R05629, EC 2.7.8.13). Catalysed by phospho-N-acetylmuramoyl-pentapeptide-transferase: mraY.
* MurAc(oyl-L-Ala-D-gamma-Glu-L-Lys-D-Ala-D-Ala)-diphospho-undecaprenol <=> Undecaprenyl-diphospho-N-acetylmuramoyl-(N-acetylglucosamine)-L-alanyl-gamma-D-glutamyl-L-lysyl-D-alanyl-D-alanine. MurAc(oyl-L-Ala-D-gamma-Glu-L-Lys-D-Ala-D-Ala)-diphospho-undecaprenol + UDP-N-acetyl-alpha-D-glucosamine <=> Undecaprenyl-diphospho-N-acetylmuramoyl-(N-acetylglucosamine)-L-alanyl-gamma-D-glutamyl-L-lysyl-D-alanyl-D-alanine + UDP (R05662, EC 2.4.1.227). Catalysed by UDP-N-acetylglucosamine--N-acetylmuramyl-(pentapeptide) pyrophosphoryl-undecaprenol N-acetylglucosamine transferase: murG.
* Undecaprenyl-diphospho-N-acetylmuramoyl-(N-acetylglucosamine)-L-alanyl-gamma-D-glutamyl-L-lysyl-D-alanyl-D-alanine <=> Undecaprenyl-diphospho-N-acetylmuramoyl-(N-acetylglucosamine)-L-alanyl-D-isoglutaminyl-L-lysyl-D-alanyl-D-alanine. ATP + Undecaprenyl-diphospho-N-acetylmuramoyl-(N-acetylglucosamine)-L-alanyl-gamma-D-glutamyl-L-lysyl-D-alanyl-D-alanine + Ammonia <=> ADP + Orthophosphate + Undecaprenyl-diphospho-N-acetylmuramoyl-(N-acetylglucosamine)-L-alanyl-D-isoglutaminyl-L-lysyl-D-alanyl-D-alanine (R05030, EC 6.3.5.13). Catalysed by lipid II isoglutaminyl synthase (glutamine-hydrolysing): JVH1_15380; lipid II isoglutaminyl synthase (glutamine-hydrolysing): JVH1_15375.
* XTP <=> Xanthosine 5'-phosphate. XTP + H2O <=> Xanthosine 5'-phosphate + Diphosphate (R02720, EC 3.6.1.66). Catalysed by XTP/dITP diphosphohydrolase: rdgB.
* 5-Hydroxyindoleacetaldehyde <=> Serotonin. Serotonin + H2O + Oxygen <=> 5-Hydroxyindoleacetaldehyde + Ammonia + Hydrogen peroxide (R02908, EC 1.4.3.4). Catalysed by monoamine oxidase: JVH1_28490.
* Pantetheine <=> Pantetheine 4'-phosphate. ATP + Pantetheine <=> ADP + Pantetheine 4'-phosphate (R02971, EC 2.7.1.33). Catalysed by type I pantothenate kinase: coaA; type III pantothenate kinase: JVH1_14245.
* UDP-N-acetylmuramoyl-L-alanine <=> UDP-N-acetylmuramate. ATP + UDP-N-acetylmuramate + L-Alanine <=> ADP + Orthophosphate + UDP-N-acetylmuramoyl-L-alanine (R03193, EC 6.3.2.8). Catalysed by UDP-N-acetylmuramate--alanine ligase: murC (JVH1_32290).
* O-Acetyl-L-homoserine <=> L-Cystathionine. O-Acetyl-L-homoserine + L-Cysteine <=> L-Cystathionine + Acetate (R03217, EC 2.5.1.48). Catalysed by cystathionine gamma-synthase: JVH1_07130.
* 4-Trimethylammoniobutanal <=> 4-Trimethylammoniobutanoate. 4-Trimethylammoniobutanal + NAD+ + H2O <=> 4-Trimethylammoniobutanoate + NADH + H+ (R03283, EC 1.2.1.3). Catalysed by aldehyde dehydrogenase (NAD+): JVH1_10395.
* 3-Hydroxyphenylacetate <=> 3,4-Dihydroxyphenylacetate. 3-Hydroxyphenylacetate + Oxygen + NADH + H+ <=> 3,4-Dihydroxyphenylacetate + NAD+ + H2O (R03299, EC 1.14.14.9). Catalysed by flavin reductase (NADH): hpaC.
* 2-Carboxy-2,5-dihydro-5-oxofuran-2-acetate <=> 3-Carboxy-cis,cis-muconate (R03307, EC 5.5.1.2). Catalysed by 3-carboxy-cis,cis-muconate cycloisomerase: pcaB (JVH1_30660), JVH1_35890.
* 3-Carboxy-cis,cis-muconate <=> 3,4-Dihydroxybenzoate. 3,4-Dihydroxybenzoate + Oxygen <=> 3-Carboxy-cis,cis-muconate (R01631, EC 1.13.11.3). Catalysed by protocatechuate 3,4-dioxygenase, alpha subunit: pcaG (JVH1_30665); protocatechuate 3,4-dioxygenase, beta subunit: pcaH (JVH1_30670).
* 3-(2,3-Dihydroxyphenyl)propanoate <=> 2-Hydroxy-6-oxonona-2,4-diene-1,9-dioate. 3-(2,3-Dihydroxyphenyl)propanoate + Oxygen <=> 2-Hydroxy-6-oxonona-2,4-diene-1,9-dioate (R04376, EC 1.13.11.16). Catalysed by 2,3-dihydroxyphenylpropionate 1,2-dioxygenase: JVH1_18975.
* 2-Carboxy-2,5-dihydro-5-oxofuran-2-acetate <=> 2-Oxo-2,3-dihydrofuran-5-acetate. 2-Carboxy-2,5-dihydro-5-oxofuran-2-acetate <=> 2-Oxo-2,3-dihydrofuran-5-acetate + CO2 (R03470, EC 4.1.1.44). Catalysed by 3-oxoadipate enol-lactonase / 4-carboxymuconolactone decarboxylase: pcaD.
* 3'-AMP <=> Adenosine. 3'-AMP + H2O <=> Adenosine + Orthophosphate (R01562, EC 3.1.3.6). Catalysed by 5'/3'-nucleotidase: surE.
* 3'-UMP <=> Uridine. 3'-UMP + H2O <=> Uridine + Orthophosphate (R01877, EC 3.1.3.6). Catalysed by 5'/3'-nucleotidase: surE.
* Carbamate <=> Carbamoyl phosphate. ATP + Carbamate <=> ADP + Carbamoyl phosphate (R01395, EC 6.3.5.5). Catalysed by carbamoyl-phosphate synthase large subunit: carB; carbamoyl-phosphate synthase small subunit: carA.
* D-Allose 6-phosphate <=> D-Allulose 6-phosphate (R09030, EC 5.3.1.6). Catalysed by ribose 5-phosphate isomerase B: JVH1_30460.
* L-Selenocysteine <=> L-Alanine + Hydrogen selenide. L-Selenocysteine + Reduced acceptor <=> Hydrogen selenide + L-Alanine + Acceptor (R03599, EC 4.4.1.16). Catalysed by cysteine desulfurase / selenocysteine lyase: JVH1_00490.
* Aminoacetone <=> Methylglyoxal. Aminoacetone + H2O + Oxygen <=> Methylglyoxal + Ammonia + Hydrogen peroxide (R02529, EC 1.4.3.21, 1.4.3.4). Catalysed by monoamine oxidase: JVH1_28490; primary-amine oxidase: JVH1_08345, JVH1_22735.
* Phylloquinone <=> Phylloquinol. Phylloquinone + NADH + H+ <=> Phylloquinol + NAD+ (R03816, EC 1.6.5.2). Catalysed by NAD(P)H dehydrogenase (quinone): JVH1_04545; NAD(P)H dehydrogenase (quinone): JVH1_37915.
* Glutaminyl-tRNA <=> L-Glutamyl-tRNA(Gln). Glutaminyl-tRNA + L-Glutamate + Orthophosphate + ADP <=> L-Glutamyl-tRNA(Gln) + L-Glutamine + ATP + H2O (R03905, EC 6.3.5.7). Catalysed by aspartyl-tRNA(Asn)/glutamyl-tRNA(Gln) amidotransferase subunit B: gatB (JVH1_03895); aspartyl-tRNA(Asn)/glutamyl-tRNA(Gln) amidotransferase subunit C: gatC (JVH1_03935).
* 3'-CMP <=> Cytidine. 3'-CMP + H2O <=> Cytidine + Orthophosphate (R02370, EC 3.1.3.6). Catalysed by 5'/3'-nucleotidase: surE.
* 2-Hydroxyglutarate <=> 2-Hydroxyglutaryl-CoA. Acetyl-CoA + 2-Hydroxyglutarate <=> Acetate + 2-Hydroxyglutaryl-CoA (R04000, EC 2.8.3.12). Catalysed by glutaconate CoA-transferase, subunit A: JVH1_14595; glutaconate CoA-transferase, subunit B: JVH1_14590.
* 2-Methylbut-2-enoyl-CoA <=> (S)-2-Methylbutanoyl-CoA. (S)-2-Methylbutanoyl-CoA + Acceptor <=> 2-Methylbut-2-enoyl-CoA + Reduced acceptor (R03172, EC 1.3.8.5, 1.3.8.7). Catalysed by acyl-CoA dehydrogenase: JVH1_03225, JVH1_06860, JVH1_12480, JVH1_25605, JVH1_40275, JVH1_42185; short-chain 2-methylacyl-CoA dehydrogenase: JVH1_05835.
* 4-Hydroxyphenylethanol <=> 4-Hydroxyphenylacetaldehyde. 4-Hydroxyphenylethanol + NAD+ <=> 4-Hydroxyphenylacetaldehyde + NADH + H+ (R04304, EC 1.1.1.90). Catalysed by aryl-alcohol dehydrogenase: JVH1_23200.
* O-1-Alk-1-enyl-2-acyl-sn-glycero-3-phosphoethanolamine <=> 1-Alkenyl-2-acylglycerol. O-1-Alk-1-enyl-2-acyl-sn-glycero-3-phosphoethanolamine + H2O <=> 1-Alkenyl-2-acylglycerol + Ethanolamine phosphate (R07381, EC 3.1.4.3). Catalysed by phospholipase C: JVH1_24800.
* 4-Carboxy-4-hydroxy-2-oxoadipate <=> (1E)-4-Oxobut-1-ene-1,2,4-tricarboxylate. 4-Carboxy-4-hydroxy-2-oxoadipate <=> (1E)-4-Oxobut-1-ene-1,2,4-tricarboxylate + H2O (R04478, EC 4.2.1.83). Catalysed by 4-oxalmesaconate hydratase: JVH1_38370.
* Cortolone <=> Tetrahydrocortisone. Cortolone + NAD+ <=> Tetrahydrocortisone + NADH + H+ (R04831, EC 1.1.1.53). Catalysed by 3alpha(or 20beta)-hydroxysteroid dehydrogenase: JVH1_39960.
* Cortol <=> Urocortisol. Cortol + NAD+ <=> Urocortisol + NADH + H+ (R04834, EC 1.1.1.53). Catalysed by 3alpha(or 20beta)-hydroxysteroid dehydrogenase: JVH1_39960.
* Pregnanediol <=> Pregnanolone. Pregnanediol + NAD+ <=> Pregnanolone + NADH + H+ (R04847, EC 1.1.1.53). Catalysed by 3alpha(or 20beta)-hydroxysteroid dehydrogenase: JVH1_39960.
* Phenylpropanoate <=> cis-3-(Carboxy-ethyl)-3,5-cyclo-hexadiene-1,2-diol. Phenylpropanoate + Oxygen + NADH + H+ <=> cis-3-(Carboxy-ethyl)-3,5-cyclo-hexadiene-1,2-diol + NAD+ (R06782, EC 1.14.12.19). Catalysed by 3-phenylpropionate/trans-cinnamate dioxygenase ferredoxin reductase component: JVH1_28270; 3-phenylpropionate/trans-cinnamate dioxygenase subunit alpha: JVH1_39375; 3-phenylpropionate/trans-cinnamate dioxygenase ferredoxin component: JVH1_39380.
* 5-Hydroxyindoleacetaldehyde <=> 5-Hydroxyindoleacetate. 5-Hydroxyindoleacetaldehyde + NAD+ + H2O <=> 5-Hydroxyindoleacetate + H+ + NADH (R04903, EC 1.2.1.3). Catalysed by aldehyde dehydrogenase (NAD+): JVH1_10395.
* 5-Hydroxykynurenamine <=> 4,6-Dihydroxyquinoline. 5-Hydroxykynurenamine + H2O + Oxygen <=> 4,6-Dihydroxyquinoline + Ammonia + Hydrogen peroxide + H2O (R04908, EC 1.4.3.4). Catalysed by monoamine oxidase: JVH1_28490.
* Se-Methyl-L-selenocysteine <=> Methaneselenol. Se-Methyl-L-selenocysteine + H2O <=> Pyruvate + Ammonia + Methaneselenol (R09366, EC 4.4.1.1). Catalysed by cystathionine gamma-lyase: JVH1_03765.
* L-Selenocysteine <=> L-Selenocystathionine. O-Phosphorylhomoserine + L-Selenocysteine <=> L-Selenocystathionine + Orthophosphate (R04944, EC 2.5.1.48). Catalysed by cystathionine gamma-synthase: JVH1_07130.
* Selenohomocysteine <=> L-Selenomethionine. Selenohomocysteine + 5-Methyltetrahydropteroyltri-L-glutamate <=> L-Selenomethionine + Tetrahydropteroyltri-L-glutamate (R09365, EC 2.1.1.13, 2.1.1.14). Catalysed by 5-methyltetrahydrofolate--homocysteine methyltransferase: metH; 5-methyltetrahydropteroyltriglutamate--homocysteine methyltransferase: metE.
* L-Selenomethionine <=> Methaneselenol. L-Selenomethionine + H2O <=> Methaneselenol + Ammonia + 2-Oxobutanoate (R04770, EC 4.4.1.1). Catalysed by cystathionine gamma-lyase: JVH1_03765.
* L-Selenomethionine <=> Selenomethionyl-tRNA(Met). ATP + L-Selenomethionine + tRNA(Met) <=> AMP + Diphosphate + Selenomethionyl-tRNA(Met) (R04773, EC 6.1.1.10). Catalysed by methionyl-tRNA synthetase: metG (JVH1_08010), JVH1_40825.
* L-Selenocysteine <=> L-Selenocystathionine. O-Succinyl-L-homoserine + L-Selenocysteine <=> L-Selenocystathionine + Succinate (R04946, EC 2.5.1.48). Catalysed by cystathionine gamma-synthase: JVH1_07130.
* Guanosine 3'-phosphate <=> Guanosine. Guanosine 3'-phosphate + H2O <=> Guanosine + Orthophosphate (R02148, EC 3.1.3.6). Catalysed by 5'/3'-nucleotidase: surE.
* trans-3-Chloroacrylic acid <=> trans-3-Chloroallyl aldehyde. trans-3-Chloroallyl aldehyde + H2O <=> trans-3-Chloroacrylic acid + 2 H+ (R05237, EC 1.2.1.3). Catalysed by aldehyde dehydrogenase (NAD+): JVH1_10395.
* trans-3-Chloroallyl aldehyde <=> trans-3-Chloro-2-propene-1-ol. trans-3-Chloro-2-propene-1-ol + NAD+ <=> trans-3-Chloroallyl aldehyde + NADH + H+ (R05233, EC 1.1.1.1). Catalysed by alcohol dehydrogenase: JVH1_35260.
* cis-3-Chloroacrylic acid <=> cis-3-Chloroallyl aldehyde. cis-3-Chloroallyl aldehyde + H2O <=> cis-3-Chloroacrylic acid + 2 H+ (R05238, EC 1.2.1.3). Catalysed by aldehyde dehydrogenase (NAD+): JVH1_10395.
* cis-3-Chloroallyl aldehyde <=> cis-3-Chloro-2-propene-1-ol. cis-3-Chloro-2-propene-1-ol + NAD+ <=> cis-3-Chloroallyl aldehyde + NADH + H+ (R05234, EC 1.1.1.1). Catalysed by alcohol dehydrogenase: JVH1_35260.
* Chloroacetic acid <=> Chloroacetaldehyde. Chloroacetaldehyde + NAD+ + H2O <=> Chloroacetic acid + NADH + H+ (R05286, EC 1.2.1.3). Catalysed by aldehyde dehydrogenase (NAD+): JVH1_10395.
* Chloroacetic acid <=> Glycolate. Chloroacetic acid + H2O <=> Glycolate + Hydrochloric acid (R05287, EC 3.8.1.2). Catalysed by 2-haloacid dehalogenase: JVH1_36315.
* Adipate semialdehyde <=> Adipate. Adipate semialdehyde + NADP+ + H2O <=> Adipate + NADPH + H+ (R05099, EC 1.2.1.4). Catalysed by NADP-dependent aldehyde dehydrogenase: JVH1_02505.
* 4-Chlorocatechol <=> 5-Chloro-2-hydroxymuconic semialdehyde. 4-Chlorocatechol + Oxygen <=> 5-Chloro-2-hydroxymuconic semialdehyde (R05406, EC 1.13.11.2). Catalysed by catechol 2,3-dioxygenase: JVH1_19065.
* Cobalt-precorrin 3 <=> Cobalt-precorrin 4. Cobalt-precorrin 3 + S-Adenosyl-L-methionine <=> Cobalt-precorrin 4 + S-Adenosyl-L-homocysteine (R05809, EC 2.1.1.131). Catalysed by precorrin-2 C20-methyltransferase / precorrin-3B C17-methyltransferase: JVH1_36605.
* (+)-cis-3,4-Dihydrophenanthrene-3,4-diol <=> Phenanthrene-3,4-diol. (+)-cis-3,4-Dihydrophenanthrene-3,4-diol + NAD+ <=> Phenanthrene-3,4-diol + NADH + H+ (R04151, EC 1.3.1.49). Catalysed by cis-3,4-dihydrophenanthrene-3,4-diol dehydrogenase: hcaB (JVH1_39455).
* Phenanthrene-3,4-diol <=> 2-Hydroxy-2H-benzo[h]chromene-2-carboxylate. Phenanthrene-3,4-diol + Oxygen <=> 2-Hydroxy-2H-benzo[h]chromene-2-carboxylate (R05650, EC 1.13.11.-). Catalysed by extradiol dioxygenase: JVH1_39360.
* (R,R)-Tartaric acid <=> 2-Hydroxy-3-oxosuccinate. (R,R)-Tartaric acid + NAD+ <=> 2-Hydroxy-3-oxosuccinate + NADH + H+ (R06180, EC 1.1.1.93). Catalysed by tartrate dehydrogenase/decarboxylase / D-malate dehydrogenase: JVH1_12255.
* 2-Fluorobenzoate <=> 2-Fluorocyclohexadiene-cis,cis-1,2-diol-1-carboxylate. 2-Fluorobenzoate + NADH + H+ + Oxygen <=> 2-Fluorocyclohexadiene-cis,cis-1,2-diol-1-carboxylate + NAD+ (R08100, EC 1.14.12.10). Catalysed by benzoate/toluate 1,2-dioxygenase subunit alpha: benA; benzoate/toluate 1,2-dioxygenase subunit beta: benB; benzoate/toluate 1,2-dioxygenase reductase component: benC, isoF.
* 3-Fluorobenzoate <=> 5-Fluorocyclohexadiene-cis,cis-1,2-diol-1-carboxylate. 3-Fluorobenzoate + NADH + H+ + Oxygen <=> 5-Fluorocyclohexadiene-cis,cis-1,2-diol-1-carboxylate + NAD+ (R08109, EC 1.14.12.10). Catalysed by benzoate/toluate 1,2-dioxygenase subunit alpha: benA; benzoate/toluate 1,2-dioxygenase subunit beta: benB; benzoate/toluate 1,2-dioxygenase reductase component: benC, isoF.
* 5-Fluorocyclohexadiene-cis,cis-1,2-diol-1-carboxylate <=> 4-Fluorocatechol. 5-Fluorocyclohexadiene-cis,cis-1,2-diol-1-carboxylate + NAD+ <=> 4-Fluorocatechol + NADH + CO2 + H+ (R08112, EC 1.3.1.25). Catalysed by dihydroxycyclohexadiene carboxylate dehydrogenase: JVH1_25345.
* 4-Fluorocatechol <=> 3-Fluoro-cis,cis-muconate. 4-Fluorocatechol + Oxygen <=> 3-Fluoro-cis,cis-muconate (R08115, EC 1.13.11.1). Catalysed by catechol 1,2-dioxygenase: JVH1_19015, catA.
* 3-Fluoro-cis,cis-muconate <=> 4-Fluoromuconolactone (R08116, EC 5.5.1.1). Catalysed by muconate cycloisomerase: JVH1_25420.
* 4-Fluorobenzoate <=> 4-Fluorocyclohexadiene-cis,cis-1,2-diol-1-carboxylate. 4-Fluorobenzoate + NADH + H+ + Oxygen <=> 4-Fluorocyclohexadiene-cis,cis-1,2-diol-1-carboxylate + NAD+ (R08110, EC 1.14.12.10). Catalysed by benzoate/toluate 1,2-dioxygenase subunit alpha: benA; benzoate/toluate 1,2-dioxygenase subunit beta: benB; benzoate/toluate 1,2-dioxygenase reductase component: benC, isoF.
* 4-Fluorocyclohexadiene-cis,cis-1,2-diol-1-carboxylate <=> 4-Fluorocatechol. 4-Fluorocyclohexadiene-cis,cis-1,2-diol-1-carboxylate + NAD+ <=> 4-Fluorocatechol + NADH + CO2 + H+ (R08113, EC 1.3.1.25). Catalysed by dihydroxycyclohexadiene carboxylate dehydrogenase: JVH1_25345.
* FADH2 <=> FAD. FADH2 + NAD+ <=> FAD + NADH + H+ (R09748, EC 1.5.1.36). Catalysed by flavin reductase (NADH): hpaC.
* Reduced riboflavin <=> Riboflavin. Reduced riboflavin + NAD+ <=> Riboflavin + NADH + H+ (R09750, EC 1.5.1.36). Catalysed by flavin reductase (NADH): hpaC.
* 1D-chiro-Inositol <=> 1-Keto-D-chiro-inositol. 1D-chiro-Inositol + NAD+ <=> 1-Keto-D-chiro-inositol + NADH + H+ (R09951, EC 1.1.1.369). Catalysed by myo-inositol 2-dehydrogenase / D-chiro-inositol 1-dehydrogenase: JVH1_09960, JVH1_17095.
* Linamarin <=> Acetone cyanohydrin. Linamarin + H2O <=> Acetone cyanohydrin + beta-D-Glucose (R10040, EC 3.2.1.21). Catalysed by beta-glucosidase: JVH1_22260; beta-glucosidase: JVH1_32565.
* Biotin sulfoxide <=> Biotin. Biotin sulfoxide + NADPH + H+ <=> Biotin + NADP+ + H2O (R10127, EC 1.-.-.-). Catalysed by biotin/methionine sulfoxide reductase: JVH1_01675.
* Nitroalkane <=> Nitrite. Nitroalkane + H2O + Oxygen <=> Aldehyde + Nitrite + Hydrogen peroxide (R10388, EC 1.7.3.1). Catalysed by nitroalkane oxidase: JVH1_38075.
* Nitroalkane <=> Nitrite. Nitroalkane + H2O + Oxygen <=> Ketone + Nitrite + Hydrogen peroxide (R10389, EC 1.7.3.1). Catalysed by nitroalkane oxidase: JVH1_38075.
* Propane <=> Propan-2-ol. Propane + NADH + H+ + Oxygen <=> Propan-2-ol + NAD+ + H2O (R10702, EC 1.14.13.227). Catalysed by propane 2-monooxygenase large subunit: JVH1_35640; propane 2-monooxygenase small subunit: JVH1_35630; propane monooxygenase reductase component: JVH1_35635; propane monooxygenase coupling protein: mimD (JVH1_35625).
* Propan-2-ol <=> Acetone. Propan-2-ol + NAD+ <=> Acetone + NADH + H+ (R10703, EC 1.1.1.-). Catalysed by NAD+-dependent secondary alcohol dehydrogenase Adh1: JVH1_35610.
* (S)-2-Aminobutanoate <=> gamma-L-Glutamyl-L-2-aminobutyrate. ATP + L-Glutamate + (S)-2-Aminobutanoate <=> ADP + Orthophosphate + gamma-L-Glutamyl-L-2-aminobutyrate (R10993, EC 6.3.2.2). Catalysed by glutamate---cysteine ligase: egtA, JVH1_41565.
* gamma-L-Glutamyl-L-2-aminobutyrate <=> Ophthalmate. ATP + gamma-L-Glutamyl-L-2-aminobutyrate + Glycine <=> ADP + Orthophosphate + Ophthalmate (R10994, EC 6.3.2.3). Catalysed by glutathione synthase: gshB.
* Triacylated phosphatidyl-myo-inositol tetramannoside <=> Triacylated phosphatidyl-myo-inositol pentamannoside. beta-D-Mannosylphosphodecaprenol + Triacylated phosphatidyl-myo-inositol tetramannoside <=> Decaprenol phosphate + Triacylated phosphatidyl-myo-inositol pentamannoside (R11997, EC 2.4.1.-). Catalysed by alpha-1,2-mannosyltransferase: JVH1_06690.
* Bilirubin <=> Biliverdin. Bilirubin + Oxidised coenzyme F420-(gamma-Glu)n <=> Biliverdin + Reduced coenzyme F420-(gamma-Glu)n (R12481, EC 1.3.98.-). Catalysed by F420H(2)-dependent biliverdin reductase: JVH1_33580.
* Daidzin <=> Daidzein. Daidzin + H2O <=> Daidzein + beta-D-Glucose (R13051, EC 3.2.1.21). Catalysed by beta-glucosidase: JVH1_22260; beta-glucosidase: JVH1_32565.
* 2-Aminoethylphosphonate <=> Phosphonoacetaldehyde. 2-Aminoethylphosphonate + Oxygen + H2O <=> Phosphonoacetaldehyde + Ammonia + Hydrogen peroxide (R13389, EC 1.5.3.27). Catalysed by 2-(methylaminoethyl)phosphonate oxidase: JVH1_18580.

Other genes on the map:
* atpB (JVH1_29960): F-type H+-transporting ATPase subunit a [K02108]
* JVH1_29970: F-type H+-transporting ATPase subunit b [K02109]
* JVH1_29965: F-type H+-transporting ATPase subunit c [K02110]
* atpA (JVH1_29980): F-type H+/Na+-transporting ATPase subunit alpha [K02111; EC 7.1.2.2, 7.2.2.1]
* atpD (JVH1_29990): F-type H+/Na+-transporting ATPase subunit beta [K02112; EC 7.1.2.2, 7.2.2.1]
* JVH1_29975: F-type H+-transporting ATPase subunit delta [K02113]
* JVH1_29995: F-type H+-transporting ATPase subunit epsilon [K02114]
* JVH1_29985: F-type H+-transporting ATPase subunit gamma [K02115]
* ctaD (JVH1_04065): cytochrome c oxidase subunit I [K02274; EC 7.1.1.9]
* ctaD (JVH1_15350): cytochrome c oxidase subunit I [K02274; EC 7.1.1.9]
* JVH1_32040: cytochrome c oxidase subunit II [K02275; EC 7.1.1.9]
* JVH1_32075: cytochrome c oxidase subunit III [K02276; EC 7.1.1.9]
* nagB (JVH1_29610): glucosamine-6-phosphate deaminase [K02564; EC 3.5.99.6]
* JVH1_32255: cell division protein FtsI (penicillin-binding protein 3) [K03587; EC 3.4.16.4]
* JVH1_09800: vanillate monooxygenase ferredoxin subunit [K03863]
* JVH1_32070: quinol---cytochrome-c reductase cytochrome c subunit [K03889; EC 7.1.1.8]
* JVH1_32065: quinol---cytochrome c reductase iron-sulfur subunit [K03890; EC 7.1.1.8]
* JVH1_32060: quinol---cytochrome-c reductase cytochrome b subunit [K03891; EC 7.1.1.8]
* JVH1_18125: penicillin-binding protein A [K05364]
* JVH1_05110: serine-type D-Ala-D-Ala carboxypeptidase (penicillin-binding protein 5/6) [K07258; EC 3.4.16.4]
* JVH1_12670: L-ornithine N5-monooxygenase [K10531; EC 1.14.13.195, 1.14.13.196]
* JVH1_16080: galactan 5-O-arabinofuranosyltransferase [K13686; EC 2.4.2.46]
* zomB (JVH1_16170): arabinofuranosyltransferase [K13687; EC 2.4.2.-]
* JVH1_15910: mannosyltransferase [K14340; EC 2.4.1.-]
* JVH1_17245: isopenicillin-N N-acyltransferase like protein [K19200]
* JVH1_22090: flavin reductase (NADH) [K21297; EC 1.5.1.36]
* JVH1_09865: fatty acid desaturase [K22769; EC 1.14.19.-]
* JVH1_32045: cytochrome c oxidase subunit IV [K27109; EC 7.1.1.9]
* JVH1_04785: cell wall biosynthesis protein [K27775]

Modules complete in this genome:
* Valine/isoleucine biosynthesis, pyruvate => valine / 2-oxobutanoate => isoleucine (M00019)
* Serine biosynthesis, glycerate-3P => serine (M00020)
* Shikimate pathway, phosphoenolpyruvate + erythrose-4P => chorismate (M00022)
* GABA (gamma-Aminobutyrate) shunt (M00027)
* Tetrahydrofolate biosynthesis, GTP => THF (M00126)
* C10-C20 isoprenoid biosynthesis, bacteria (M00364)
* C10-C20 isoprenoid biosynthesis, archaea (M00365)
* Histidine biosynthesis, PRPP => histidine (M00026)
* Ornithine biosynthesis, glutamate => ornithine (M00028)
* De novo purine biosynthesis, PRPP + glutamine => IMP (M00048)
* Adenine ribonucleotide biosynthesis, IMP => ADP,ATP (M00049)
* Guanine ribonucleotide biosynthesis, IMP => GDP,GTP (M00050)
* Pyrimidine ribonucleotide biosynthesis, UMP => UDP/UTP,CDP/CTP (M00052)
* Ectoine biosynthesis, aspartate => ectoine (M00033)
* Deoxyribonucleotide biosynthesis, ADP/GDP/CDP/UDP => dATP/dGTP/dCTP/dUTP (M00053)
* beta-Oxidation, acyl-CoA synthesis (M00086)
* Cysteine biosynthesis, homocysteine + serine => cysteine (M00338)
* Formaldehyde assimilation, ribulose monophosphate pathway (M00345)
* Histidine degradation, histidine => N-formiminoglutamate => glutamate (M00045)
* NADH:quinone oxidoreductase, prokaryotes (M00144)
* Succinate dehydrogenase, prokaryotes (M00149)
* Citrate cycle, first carbon oxidation, oxaloacetate => 2-oxoglutarate (M00010)
* Citrate cycle, second carbon oxidation, 2-oxoglutarate => oxaloacetate (M00011)
* Glyoxylate cycle (M00012)
* Glycolysis, core module involving three-carbon compounds (M00002)
* Gluconeogenesis, oxaloacetate => fructose-6P (M00003)
* Pentose phosphate pathway (Pentose phosphate cycle) (M00004)
* Pentose phosphate pathway, oxidative phase, glucose-6P => ribulose-5P (M00006)
* Glycolysis (Embden-Meyerhof pathway), glucose => pyruvate (M00001)
* NAD biosynthesis, aspartate => quinolinate => NAD (M00115)
* Glutathione biosynthesis, glutamate => glutathione (M00118)
* Pantothenate biosynthesis, valine/L-aspartate => pantothenate (M00119)
* Pentose phosphate pathway, non-oxidative phase, fructose-6P => ribose-5P (M00007)
* Entner-Doudoroff pathway, glucose-6P => glyceraldehyde-3P + pyruvate (M00008)
* Proline biosynthesis, glutamate => proline (M00015)
* Lysine biosynthesis, succinyl-DAP pathway, aspartate => lysine (M00016)
* Threonine biosynthesis, aspartate => homoserine => threonine (M00018)
* Coenzyme A biosynthesis, pantothenate => CoA (M00120)
* Cobalamin biosynthesis, cobyrinate a,c-diamide => cobalamin (M00122)
* Biotin biosynthesis, pimeloyl-ACP/CoA => biotin (M00123)
* C5 isoprenoid biosynthesis, non-mevalonate pathway (M00096)
* Lycopene biosynthesis, geranylgeranyl-PP => lycopene (M00097)
* Assimilatory sulfate reduction, sulfate => H2S (M00176)
* Trans-cinnamate degradation, trans-cinnamate => acetyl-CoA (M00545)
* Purine degradation, xanthine => urea (M00546)
* Cytochrome bc1 complex respiratory unit (M00151)
* Cytochrome c oxidase, prokaryotes (M00155)
* UDP-Glc biosynthesis, Glc => UDP-Glc (M00549)
* Glycine cleavage system (M00621)
* Galactose degradation, Leloir pathway, galactose => alpha-D-glucose-1P (M00632)
* UDP-Gal biosynthesis, Gal => UDP-Gal (M00554)
* Benzoate degradation, benzoate => catechol / methylbenzoate => methylcatechol (M00551)
* Catechol ortho-cleavage, catechol => 3-oxoadipate (M00568)
* Isoleucine biosynthesis, threonine => 2-oxobutanoate => isoleucine (M00570)
* F-type ATPase, prokaryotes and chloroplasts (M00157)
* Phosphate acetyltransferase-acetate kinase pathway, acetyl-CoA => acetate (M00579)
* Leucine biosynthesis, 2-oxoisovalerate => 2-oxoisocaproate (M00432)
* Fatty acid biosynthesis, elongation (M00083)
* CAM (Crassulacean acid metabolism), dark (M00168)
* Pyruvate oxidation, pyruvate => acetyl-CoA (M00307)
* beta-Oxidation (M00087)
* Phosphatidylethanolamine (PE) biosynthesis, PA => PS => PE (M00093)
* Arginine biosynthesis, ornithine => arginine (M00844)
* Siroheme biosynthesis, glutamyl-tRNA => siroheme (M00846)
* dTDP-L-Rha biosynthesis, Glc-1P => dTDP-L-Rha (M00793)
* Glycogen biosynthesis, glucose-1P => glycogen/starch (M00854)
* Lipoic acid biosynthesis, plants and bacteria, octanoyl-ACP => dihydrolipoyl-E2/H (M00881)
* Pyrimidine deoxyribonucleotide biosynthesis, UDP => dTTP (M00938)
* Proline metabolism (M00972)
* Heme biosynthesis, bacteria, glutamyl-tRNA => coproporphyrin III => heme (M00926)
* Cobalamin biosynthesis, aerobic, uroporphyrinogen III => precorrin 2 => cobyrinate a,c-diamide (M00925)
* UDP-GlcNAc biosynthesis, prokaryotes, Fru-6P => UDP-GlcNAc (M00909)
* Pyridoxal phosphate biosynthesis, R5P + glyceraldehyde-3P + glutamine => pyridoxal-P (M00916)
* UDP-MurNAc biosynthesis, Fru-6P => UDP-MurNAc (M00995)
* Ornithine-ammonia cycle (M00978)
* Mycolic acid biosynthesis, meromycolic acid + alpha-carboxyacyl-CoA + trehalose => TMM => TDM/mAGP/GMM (M00887)
* UDP-Galf biosynthesis, UDP-Glc => UDP-Galf (M01004)
* Meromycolic acid biosynthesis, initiation and elongation FAS II (KasA) (M00885)
* GDP-Man biosynthesis, Fru-6P => GDP-Man (M01000)
